Enterobacter-Hormaechei (paromita98/RECONSTRUCTION-OF-GENOME-SCALE-METABOLIC-MODEL): PWY-8086-GS
Organism: Enterobacter hormaechei
8 reactions and 10 genes.

1. (S)-malate:NAD+ oxidoreductase (rxn00248_c0), EC 1.1.1.37
   NAD + L-Malate ⇌ H+ + NADH + Oxaloacetate  (cytosol)
   Genes: NZ_CP035385_1_4297730_4296855

2. (S)-malate hydro-lyase (fumarate-forming) (rxn00799_c0), EC 4.2.1.2
   L-Malate ⇌ H2O + Fumarate  (cytosol)
   Genes: NZ_CP035385_1_2106997_2108640 or NZ_CP035385_1_2108826_2110217 or NZ_CP035385_1_3006524_3008161 or NZ_CP035385_1_397660_396227

3. fumarate reductase (rxn08527_c0), EC 1.3.5.1
   Fumarate + Menaquinol 8 → Succinate + Menaquinone 8  (cytosol)
   Genes: (NZ_CP035385_1_1320998_1322761 or NZ_CP035385_1_1322780_1323493 or NZ_CP035385_1_413145_411496) and NZ_CP035385_1_410719_410327

4. succinate dehydrogenase (menaquinol 7:0 proton) (rxn13706_c0), EC 1.3.5.1
   Fumarate [cytosol] + mql7 [extracellular space] ⇌ Succinate [cytosol] + Menaquinone 7 [extracellular space]
   Genes: (NZ_CP035385_1_1320998_1322761 or NZ_CP035385_1_1322780_1323493 or NZ_CP035385_1_413145_411496) and NZ_CP035385_1_410719_410327

5. fumarate reductase (rxn08528_c0), EC 1.3.5.1
   Fumarate + 2-Demethylmenaquinol 8 → Succinate + 2-Demethylmenaquinone 8  (cytosol)
   Genes: (NZ_CP035385_1_1320998_1322761 or NZ_CP035385_1_1322780_1323493 or NZ_CP035385_1_413145_411496) and NZ_CP035385_1_410719_410327

6. fumarate reductase (rxn10619_c0), EC 1.3.5.1, 1.3.5.4
   Fumarate + Menaquinol6 → Succinate + Menaquinone6  (cytosol)
   Genes: (NZ_CP035385_1_1320998_1322761 or NZ_CP035385_1_1322780_1323493 or NZ_CP035385_1_413145_411496) and NZ_CP035385_1_410719_410327

7. succinate dehydrogenase (methylmenaquinol 7: 0proton) (rxn13707_c0), EC 1.3.5.1
   Fumarate [cytosol] + methymenaquinol 7 [extracellular space] → Succinate [cytosol] + methylmenaquinone 7 [extracellular space]
   Genes: (NZ_CP035385_1_1320998_1322761 or NZ_CP035385_1_1322780_1323493 or NZ_CP035385_1_413145_411496) and NZ_CP035385_1_410719_410327

8. methylmalonyl-CoA carboxy-lyase (rxn15539_c0), EC 4.1.1.9
   H+ + L-methylmalonyl-CoA → CO2 + Propionyl-CoA  (cytosol)
   Genes: NZ_CP035385_1_1712839_1714080

Genes: NZ_CP035385_1_4297730_4296855, NZ_CP035385_1_2106997_2108640, NZ_CP035385_1_2108826_2110217, NZ_CP035385_1_3006524_3008161, NZ_CP035385_1_397660_396227, NZ_CP035385_1_1320998_1322761, NZ_CP035385_1_1322780_1323493, NZ_CP035385_1_413145_411496, NZ_CP035385_1_410719_410327, NZ_CP035385_1_1712839_1714080